Nitrogen metabolism in Neisseria lactamica
Subsystem of 486.36 (emmamglass/PATHGENN), a genome-scale metabolic model of Neisseria lactamica. It holds 8 reactions and 11 genes.
The model file names no subsystems; reactions are grouped by the subsystem or pathway that their identifiers have in BiGG, VMH, KEGG or MetaCyc, so a group may be only a fragment of its pathway.
Identifiers like nmn:NMCC_0373 are KEGG genes, often of other species, which seem to stand in for this genome's matching genes.

- Carbamate + ATP ⇌ ADP + Carbamoylphosphate in the cytosol. ATP:carbamate phosphotransferase (EC 2.7.2.2), encoded by haxi:HAALTHF_04080n or nmn:NMCC_0373 or nla:NLA_17990.
- N2 + 16 H2O + 16 ATP + 8 Reducedferredoxin ⇌ H2 + 16 ADP + 16 Phosphate + 2 NH3 + 6 H+ + 8 Oxidizedferredoxin in the cytosol. reduced ferredoxin:dinitrogen oxidoreductase (ATP-hydrolysing) (EC 1.18.6.1), encoded by cpas:Clopa_4148 or seds:AAY24_16615.
- Ethylnitronate + O2 + H+ + FMNH2 ⇌ H2O + FMN + Acetaldehyde + Nitrite in the cytosol. ethylnitronate:oxygen 2-oxidoreductase (nitrite-forming) (EC 1.13.12.16), encoded by nla:NLA_8740.
- Nitrite + H+ + Cytochrome c2+ ⇌ NO + H2O + Cytochrome c3+ in the cytosol. Nitrite Reductase (No-Forming) (EC 1.7.2.1), encoded by nwe:SAMEA3174300_1210 or nla:NLA_6490.
- 2 H2O + NH3 + 6 Cytochrome c3+ ⇌ 7 H+ + Nitrite + 6 Cytochrome c2+ in the cytosol. ammonia:ferricytochrome-c oxidoreductase (EC 1.7.2.2), encoded by aap:NT05HA_0041.
- Oxidized azurin + H2O + NO ⇌ Reduced azurin + H+ + Nitrite in the cytosol. Nitric-Oxide:Oxidized Azurin Oxidoreductase (EC 1.7.2.1), encoded by nwe:SAMEA3174300_1210 or nla:NLA_6490.
- 3 NADH + 4 H+ + Nitrite → NH4OH + H2O + 3 NAD in the cytosol. ammonium-hydroxide:NADP+ oxidoreductase (EC 1.7.1.4), encoded by aprs:BI364_15200 or bma:BMAA1086.
- 2 H2O + 3 NADP + NH3 → 3 NADPH + 4 H+ + Nitrite in the cytosol. Nitrite Reductase (Nad(P)H) (EC 1.7.1.4), no gene assigned.

Genes: haxi:HAALTHF_04080n, nmn:NMCC_0373, nla:NLA_17990, cpas:Clopa_4148, seds:AAY24_16615, nwe:SAMEA3174300_1210, nla:NLA_6490, aap:NT05HA_0041, aprs:BI364_15200, bma:BMAA1086, nla:NLA_8740